Cardiolipin Biosynthesis CL(15:0/15:1(11Z)/16:1(11Z)/20:0) (PW011534)

Organism: Saccharomyces cerevisiae S288C
Source: YMDB

Proteins
Probable 1-acyl-sn-glycerol-3-phosphate acyltransferase (SLC1, YDL052C, P33333); Glycerol-3-phosphate O-acyltransferase 1 (GPT1, YBL011W, P32784); Glycerol-3-phosphate O-acyltransferase 2 (GPT2, YKR067W, P36148); Lysophospholipid acyltransferase (ALE1, YOR175C, Q08548); CDP-diacylglycerol--glycerol-3-phosphate 3-phosphatidyltransferase (PGS1, YCL004W, P25578); Phosphatidate cytidylyltransferase (CDS1, YBR029C, P38221); Cardiolipin synthase (CRD1, YDL142C, Q07560); Lipase 5 (TGL5, YOR081C, Q12043); Lipase 4 (TGL4, YKR089C, P36165); Phosphatidylglycerophosphatase GEP4, mitochondrial (GEP4, YHR100C, P38812); Taz1p (N1NWI7); Cld1p (N1P9W4); Mitochondrial distribution and morphology protein 35 (MDM35, YKL053C-A, O60200); Mitochondrial distribution and morphology protein 10 (MDM10, YAL010C, P18409); Maintenance of mitochondrial morphology protein 1 (MMM1, YLL006W, P41800); Mitochondrial distribution and morphology protein 34 (MDM34, YGL219C, P53083); Phosphatidate cytidylyltransferase, mitochondrial (TAM41, YGR046W, P53230); Protein UPS1, mitochondrial (UPS1, YLR193C, Q05776); Lysophosphatidic acid:oleoyl-CoA acyltransferase 1 (LOA1, YPR139C, Q06508); Mitochondrial distribution and morphology protein 12 (MDM12, YOL009C, Q92328)

Metabolites
Coenzyme A; Glycerol 3-phosphate; Pyrophosphate; LPA(16:0/0:0); Cytidine triphosphate; Palmityl-CoA; Dihydroxyacetone phosphate; Cytidine monophosphate; NADPH; NADP; hexadec-2-enoyl-CoA; palmitoyl-CoA; hydron; water; phosphate; PA(16:0/16:1(9Z)); CL(15:0/15:1(11Z)/16:1(11Z)/20:0); 1-MLCL(0:0/16:0/16:0/16:0); 2-MLCL(16:0/16:0/16:0/0:0); CDP-DG(15:0/15:1(11Z)); CDP-DG(16:1(11Z)/20:0); PA(15:0/15:1(11Z)); PGP(15:0/15:1(11Z)); PG(15:0/15:1(11Z)); Glycerone phosphate

Reactions of these enzymes among the pathway's metabolites
1. PA(15:0/15:1(11Z)) + Hydrogen Ion + Cytidine triphosphate => Pyrophosphate + CDP-DG(15:0/15:1(11Z)); enzyme: Phosphatidate cytidylyltransferase (CDS1), Phosphatidate cytidylyltransferase, mitochondrial (TAM41)
2. CDP-DG(15:0/15:1(11Z)) + Glycerol 3-phosphate => PGP(15:0/15:1(11Z)) + Hydrogen Ion + Cytidine monophosphate; enzyme: CDP-diacylglycerol--glycerol-3-phosphate 3-phosphatidyltransferase (PGS1)
3. PGP(15:0/15:1(11Z)) + Water => Phosphate + PG(15:0/15:1(11Z)); enzyme: Phosphatidylglycerophosphatase GEP4, mitochondrial (GEP4)
4. PG(15:0/15:1(11Z)) + CDP-DG(16:1(11Z)/20:0) => Cytidine monophosphate + Hydrogen Ion + CL(15:0/15:1(11Z)/16:1(11Z)/20:0); enzyme: Cardiolipin synthase (CRD1)
5. CL(15:0/15:1(11Z)/16:1(11Z)/20:0) => 1-MLCL(0:0/16:0/16:0/16:0); enzyme: Cld1p (N1P9W4)
6. 2-MLCL(16:0/16:0/16:0/0:0) => CL(15:0/15:1(11Z)/16:1(11Z)/20:0); enzyme: Taz1p (N1NWI7)